Secondary transporters in an organism or community that the file does not name
Subsystem of SRR9206319.asm1 (Gibbons-Lab/2021_microbiome_course_data), a genome-scale metabolic model of an organism or community that the file does not name. It holds 6 reactions and 7 genes.
The model file names no subsystems; reactions are grouped by the subsystem or pathway that their identifiers have in BiGG, VMH, KEGG or MetaCyc, so a group may be only a fragment of its pathway.

1. ABG4t2
   4-aminobenzoate-glutamate [extracellular space] + H+ [extracellular space] → 4-aminobenzoate-glutamate [cytosol] + H+ [cytosol]
   Genes: k141_269_44 or k141_405_39

2. CAt6
   Calcium [cytosol] + Sodium [extracellular space] ⇌ Calcium [extracellular space] + Sodium [cytosol]
   Genes: k141_229_56

3. GALt2_3
   Beta D-Galactose [extracellular space] + H+ [extracellular space] → Beta D-Galactose [cytosol] + H+ [cytosol]

4. NAt6
   H+ [extracellular space] + Sodium [extracellular space] → H+ [cytosol] + Sodium [cytosol]
   Genes: k141_238_2 or k141_353_69

5. D sorbitol transport in via proton symport (SBTt2)
   H+ [extracellular space] + D-Sorbitol [extracellular space] → H+ [cytosol] + D-Sorbitol [cytosol]
   Genes: k141_586_45

6. Major Facilitator(MFS) TCDB:2.A.1.14.6 (r2136)
   Sodium [extracellular space] + Phosphate [extracellular space] → Sodium [cytosol] + Phosphate [cytosol]
   Genes: k141_409_74

Genes: k141_269_44, k141_405_39, k141_229_56, k141_238_2, k141_353_69, k141_586_45, k141_409_74